# Cardiolipin Biosynthesis CL(16:0/18:0/18:0/18:1(9Z)) (SMP0027117, PW027994)

Organism: Homo sapiens
Category: Metabolic

## Summary
Cardiolipin (CL) is an important component of the inner mitochondrial membrane where it constitutes about 20% of the total lipid composition. It is essential for the optimal function of numerous enzymes that are involved in mitochondrial energy metabolism. (Wikipedia) Cardiolipin biosynthesis occurs mainly in the mitochondria, but there also exists an alternative synthesis route for CDP-diacylglycerol that takes place in the endoplasmic reticulum. This second route may supplement this pathway. All membrane-localized enzymes are coloured dark green in the image. First, dihydroxyacetone phosphate (or glycerone phosphate) from glycolysis is used by the cytosolic enzyme glycerol-3-phosphate dehydrogenase [NAD(+)] to synthesize sn-glycerol 3-phosphate. Second, the mitochondrial outer membrane enzyme glycerol-3-phosphate acyltransferase esterifies an acyl-group to the sn-1 position of sn-glycerol 3-phosphate to form 1-acyl-sn-glycerol 3-phosphate (lysophosphatidic acid or LPA). Third, the enzyme 1-acyl-sn-glycerol-3-phosphate acyltransferase converts LPA into phosphatidic acid (PA or 1,2-diacyl-sn-glycerol 3-phosphate) by esterifying an acyl-group to the sn-2 position of the glycerol backbone. PA is then transferred to the inner mitochondrial membrane to continue cardiolipin synthesis. Fourth, magnesium-dependent phosphatidate cytidylyltransferase catalyzes the conversion of PA into CDP-diacylglycerol. Fifth, CDP-diacylglycerol--glycerol-3-phosphate 3-phosphatidyltransferase synthesizes phosphatidylglycerophosphate (PGP). Sixth, phosphatidylglycerophosphatase and protein-tyrosine phosphatase dephosphorylates PGP to form phosphatidylglycerol (PG). Last, cardiolipin synthase catalyzes the synthesis of cardiolipin by transferring a phosphatidyl group from a second CDP-diacylglycerol to PG. It requires a divalent metal cation cofactor.

## Proteins
Phosphatidate cytidylyltransferase 2 (CDS2, O95674); Cardiolipin synthase (CRLS1, Q9UJA2); CDP-diacylglycerol--glycerol-3-phosphate 3-phosphatidyltransferase, mitochondrial (PGS1, Q32NB8); Glycerol-3-phosphate acyltransferase 1, mitochondrial (GPAM, Q9HCL2); Glycerol-3-phosphate dehydrogenase [NAD(+)], cytoplasmic (GPD1, P21695); Phosphatidylglycerophosphatase and protein-tyrosine phosphatase 1 (PTPMT1, Q8WUK0); 1-acyl-sn-glycerol-3-phosphate acyltransferase epsilon (AGPAT5, Q9NUQ2)

## Metabolites
CDP-DG(16:0/18:0); CDP-DG(18:0/18:1(9Z)); CL(16:0/18:0/18:0/18:1(9Z)); Coenzyme A; Cytidine monophosphate; Cytidine triphosphate; Dihydroxyacetone phosphate; Glycerol 3-phosphate; Hydrogen Ion; LPA(16:0/0:0); NAD; NADH; PA(16:0/18:0); PG(16:0/18:0); PGP(16:0/18:0); Palmityl-CoA; Phosphate; Pyrophosphate; Stearoyl-CoA; Water

## Reactions
1. NADH + Dihydroxyacetone phosphate + Hydrogen Ion => NAD + Glycerol 3-phosphate; catalyst: Glycerol-3-phosphate dehydrogenase [NAD(+)], cytoplasmic (GPD1)
2. Palmityl-CoA + Glycerol 3-phosphate => Coenzyme A + LPA(16:0/0:0); catalyst: Glycerol-3-phosphate acyltransferase 1, mitochondrial (GPAM)
3. Stearoyl-CoA + LPA(16:0/0:0) => Coenzyme A + PA(16:0/18:0); catalyst: 1-acyl-sn-glycerol-3-phosphate acyltransferase epsilon (AGPAT5)
4. Cytidine triphosphate + PA(16:0/18:0) => CDP-DG(16:0/18:0) + Pyrophosphate; catalyst: Phosphatidate cytidylyltransferase 2 (CDS2); EC 2.7.7.41
5. CDP-DG(16:0/18:0) + Glycerol 3-phosphate => Cytidine monophosphate + PGP(16:0/18:0); catalyst: CDP-diacylglycerol--glycerol-3-phosphate 3-phosphatidyltransferase, mitochondrial (PGS1); EC 2.7.8.5
6. Water + PGP(16:0/18:0) => PG(16:0/18:0) + Phosphate; catalyst: Phosphatidylglycerophosphatase and protein-tyrosine phosphatase 1 (PTPMT1)
7. CDP-DG(18:0/18:1(9Z)) + PG(16:0/18:0) => Cytidine monophosphate + CL(16:0/18:0/18:0/18:1(9Z)); catalyst: Cardiolipin synthase (CRLS1)

## Linked pathways
Glycolysis via Dihydroxyacetone phosphate

## References
PMID 16678169, PMID 21173190, PMID 22409430, PMID 18238778, PMID 16460752, PMID 24549054, PMID 7772607, PMID 14702039, PMID 17974005